Pathway: Taurine and hypotaurine metabolism - Helicobacter pylori UM037
KEGG pathway hpyi00430
Organism: Helicobacter pylori UM037 (Prokaryotes > Bacteria > Campylobacterota > Helicobacter)
The steps and any description are KEGG's general ones. This genome's genes are matched to them by orthology.
Class: Metabolism > Metabolism of other amino acids

## Reactions
* Taurine => 5-L-Glutamyl-taurine. (5-L-Glutamyl)-peptide + Taurine <=> Peptide + 5-L-Glutamyl-taurine (R01687, EC 2.3.2.2). Catalysed by gamma-glutamyltranspeptidase / glutathione hydrolase: K750_02855.
* L-Alanine <=> Pyruvate. L-Alanine + NAD+ + H2O <=> Pyruvate + Ammonia + NADH + H+ (R00396, EC 1.4.1.1). Catalysed by alanine dehydrogenase: K750_00525.
